A KEGG organism pathway
Organism: Faecalibacterium prausnitzii L2-6 (Prokaryotes > Bacteria > Clostridia > Faecalibacterium)
Derived from the reference map by orthology, which does not show that the pathway is active here.

## Genes
FP2_07170: DNA mismatch repair protein MutL [K03572]
FP2_05290: ATP-dependent DNA helicase PcrA [K03657; EC 5.6.2.4]
FP2_07740: Exonuclease VII small subunit. [K03602; EC 3.1.11.6]
FP2_10000: exonuclease RecJ [K07462; EC 3.1.-.-]
FP2_01010: single stranded DNA-binding protein (ssb) [K03111]
FP2_05080: single-strand binding protein [K03111]
FP2_06770: single-strand binding protein [K03111]
FP2_07590: DNA polymerase III catalytic subunit, DnaE type [K02337; EC 2.7.7.7]
FP2_05580: DNA polymerase III catalytic subunit, PolC type [K03763; EC 2.7.7.7]
FP2_03190: DNA polymerase III, subunits gamma and tau [K02343; EC 2.7.7.7]
FP2_19940: hypothetical protein [K02341; EC 2.7.7.7]

Name of this pathway: Mismatch repair - Faecalibacterium prausnitzii L2-6
KEGG pathway fpr03430
Class: Genetic Information Processing > Replication and repair

DNA mismatch repair (MMR) is a highly conserved biological pathway that plays a key role in maintaining genomic stability. MMR corrects DNA mismatches generated during DNA replication, thereby preventing mutations from becoming permanent in dividing cells. MMR also suppresses homologous recombination and was recently shown to play a role in DNA damage signaling. Defects in MMR are associated with genome-wide instability, predisposition to certain types of cancer including HNPCC, resistance to certain chemotherapeutic agents, and abnormalities in meiosis and sterility in mammalian systems. The Escherichia coli MMR pathway has been extensively studied and is well characterized. In E. coli, the mismatch-activated MutS-MutL-ATP complex licenses MutH to incise the nearest unmethylated GATC sequence. UvrD and an exonuclease generate a gap. This gap is filled by pol III and DNA ligase. The GATC sites are then methylated by Dam. Several human MMR proteins have been identified based on their homology to E. coli MMR proteins. These include human homologs of MutS and MutL. Although E. coli MutS and MutL proteins are homodimers, human MutS and MutL homologs are heterodimers. The role of hemimethylated dGATC sites as a signal for strand discrimination is not conserved from E. coli to human. Human MMR is presumed to be nick-directed in vivo, and is thought to discriminate daughter and template strands using a strand-specific nick.
